# Ribosome - Bacillus sp. Pc3
KEGG pathway bacp03010
Organism: Bacillus sp. Pc3 (Prokaryotes > Bacteria > Bacilli > Bacillus)
The steps and any description are KEGG's general ones. This genome's genes are matched to them by orthology.
Only part of this genome's gene assignments is listed here.
Class: Genetic Information Processing > Translation

[Genes]
- SB24_09695: 16S ribosomal RNA [K01977]
- SB24_09100: large subunit ribosomal protein L1 [K02863]
- SB24_09095: large subunit ribosomal protein L10 [K02864]
- SB24_09105: large subunit ribosomal protein L11 [K02867]
- SB24_08875: large subunit ribosomal protein L13 [K02871]
- SB24_08985: large subunit ribosomal protein L14 [K02874]
- SB24_08945: large subunit ribosomal protein L15 [K02876]
- SB24_09000: large subunit ribosomal protein L16 [K02878]
- SB24_08900: large subunit ribosomal protein L17 [K02879]
- SB24_08960: large subunit ribosomal protein L18 [K02881]
- SB24_01770: large subunit ribosomal protein L19 [K02884]
- SB24_15715: large subunit ribosomal protein L20 [K02887]
- SB24_16190: large subunit ribosomal protein L21 [K02888]
- SB24_09010: large subunit ribosomal protein L22 [K02890]
- SB24_09025: large subunit ribosomal protein L23 [K02892]
- SB24_08980: large subunit ribosomal protein L24 [K02895]
- SB24_09435: large subunit ribosomal protein L25 [K02897]
- SB24_16200: large subunit ribosomal protein L27 [K02899]
- SB24_01880: large subunit ribosomal protein L28 [K02902]
- SB24_08995: large subunit ribosomal protein L29 [K02904]
- SB24_09035: large subunit ribosomal protein L3 [K02906]
- SB24_08950: large subunit ribosomal protein L30 [K02907]
- SB24_11585: large subunit ribosomal protein L31 [K02909]
- rpmE2 (SB24_14875): large subunit ribosomal protein L31 [K02909]
- rpmI (SB24_15710): large subunit ribosomal protein L35 [K02916]
- rpmJ (SB24_08920): large subunit ribosomal protein L36 [K02919]
- SB24_09030: large subunit ribosomal protein L4 [K02926]
- SB24_08975: large subunit ribosomal protein L5 [K02931]
- SB24_08965: large subunit ribosomal protein L6 [K02933]
- rplL (SB24_09090): large subunit ribosomal protein L7/L12 [K02935]
- SB24_09995: large subunit ribosomal protein L9 [K02939]
- SB24_18200: small subunit ribosomal protein S1 [K02945]
- SB24_09040: small subunit ribosomal protein S10 [K02946]
- SB24_08910: small subunit ribosomal protein S11 [K02948]
- SB24_09065: small subunit ribosomal protein S12 [K02950]
- SB24_08915: small subunit ribosomal protein S13 [K02952]
- SB24_05310: small subunit ribosomal protein S14 [K02954]
- SB24_01445: small subunit ribosomal protein S15 [K02956]
- rpsP (SB24_01795): small subunit ribosomal protein S16 [K02959]
- SB24_08990: small subunit ribosomal protein S17 [K02961]
- SB24_09820: small subunit ribosomal protein S18 [K02963]
- SB24_09015: small subunit ribosomal protein S19 [K02965]
- SB24_01540: small subunit ribosomal protein S2 [K02967]
- SB24_16815: small subunit ribosomal protein S20 [K02968]
- SB24_16885: small subunit ribosomal protein S21 [K02970]
- SB24_09005: small subunit ribosomal protein S3 [K02982]
- SB24_15370: small subunit ribosomal protein S4 [K02986]
- SB24_08955: small subunit ribosomal protein S5 [K02988]
- SB24_09810: small subunit ribosomal protein S6 [K02990]
- SB24_09060: small subunit ribosomal protein S7 [K02992]
- SB24_08970: small subunit ribosomal protein S8 [K02994]
- SB24_08870: small subunit ribosomal protein S9 [K02996]
- SB24_09070: large subunit ribosomal protein L7A [K07590]
